Transport, extracellular in Enterococcus faecalis B1734 (part 2 of 2)
Subsystem of AGORA2 Enterococcus faecalis B1734, a genome-scale metabolic model of Enterococcus faecalis B1734, version 2.01. It holds 174 reactions and 182 genes.

- ATP [cytosol] + Glycylphenylalanine [extracellular space] + H2O [cytosol] → ADP [cytosol] + Glycylphenylalanine [cytosol] + H+ [cytosol] + phosphate [cytosol]. Glycyl-L-phenylalanine transport via ABC system, encoded by (S9K_RS18985 or S9K_RS08490) or (S9K_RS18975 or S9K_RS08480) or (S9K_RS18990 or S9K_RS08485) or (S9K_RS09285 or S9K_RS19880 or S9K_RS20825 or S9K_RS18665 or S9K_RS16815 or S9K_RS12800 or S9K_RS08465 or S9K_RS18855 or S9K_RS08010 or S9K_RS20325 or S9K_RS18970 or S9K_RS11490 or S9K_RS04615).
- ATP [cytosol] + Glycylproline [extracellular space] + H2O [cytosol] → ADP [cytosol] + Glycylproline [cytosol] + H+ [cytosol] + phosphate [cytosol]. Glycyl-L-proline transport via ABC system, encoded by (S9K_RS18985 or S9K_RS08490) or (S9K_RS08480 or S9K_RS18975) or (S9K_RS08485 or S9K_RS18990) or (S9K_RS20825 or S9K_RS09285 or S9K_RS19880 or S9K_RS16815 or S9K_RS12800 or S9K_RS08465 or S9K_RS18665 or S9K_RS20325 or S9K_RS18855 or S9K_RS08010 or S9K_RS04615 or S9K_RS18970 or S9K_RS11490).
- ATP [cytosol] + Glycyl-L-tyrosine [extracellular space] + H2O [cytosol] → ADP [cytosol] + Glycyl-L-tyrosine [cytosol] + H+ [cytosol] + phosphate [cytosol]. Glycyl-L-tyrosine transport via ABC system, encoded by (S9K_RS18985 or S9K_RS08490) or (S9K_RS08480 or S9K_RS18975) or (S9K_RS18990 or S9K_RS08485) or (S9K_RS18970 or S9K_RS11490 or S9K_RS04615 or S9K_RS18855 or S9K_RS08010 or S9K_RS20325 or S9K_RS18665 or S9K_RS16815 or S9K_RS12800 or S9K_RS08465 or S9K_RS09285 or S9K_RS19880 or S9K_RS20825).
- Glycine [extracellular space] + H+ [extracellular space] ⇌ Glycine [cytosol] + H+ [cytosol]. Glycine Reversible Transport via Proton Symport, encoded by 1157351.3.1071_7.peg.
- Guanine [extracellular space] + H+ [extracellular space] → Guanine [cytosol] + H+ [cytosol]. guanine transport in via proton symport, no gene assigned.
- H2O [extracellular space] ⇌ H2O [cytosol]. H2O Transport via Diffusion, no gene assigned.
- ATP [cytosol] + H2O [cytosol] + Protoheme [extracellular space] → ADP [cytosol] + H+ [cytosol] + Protoheme [cytosol] + phosphate [cytosol]. Heme transport via ABC system (EC 3.6.3.41), no gene assigned.
- ATP [cytosol] + H2O [cytosol] + Hg2+ [cytosol] → ADP [cytosol] + H+ [cytosol] + Hg2+ [extracellular space] + phosphate [cytosol]. Mercury (Hg+2) ABC transporter, encoded by S9K_RS16355 or S9K_RS08310 or S9K_RS07785 or S9K_RS10945.
- H+ [extracellular space] + L-histidine [extracellular space] ⇌ H+ [cytosol] + L-histidine [cytosol]. L-histidine reversible transport via proton symport, no gene assigned.
- 4-Amino-5-hydroxymethyl-2-methylpyrimidine [extracellular space] + ATP [cytosol] + H2O [cytosol] → 4-Amino-5-hydroxymethyl-2-methylpyrimidine [cytosol] + ADP [cytosol] + H+ [cytosol] + phosphate [cytosol]. Hydroxymethylpyrimidine transport via ABC, encoded by 1157351.3.1893.peg.
- Hypoxanthine [extracellular space] ⇌ Hypoxanthine [cytosol]. Hypoxanthine Transport, encoded by S9K_RS18130 or S9K_RS09125.
- H+ [extracellular space] + L-isoleucine [extracellular space] ⇌ H+ [cytosol] + L-isoleucine [cytosol]. L-isoleucine reversible transport via proton symport, encoded by S9K_RS05240.
- H+ [extracellular space] + Lactulose [extracellular space] ⇌ H+ [cytosol] + Lactulose [cytosol]. Lactulose transport via proton symport, no gene assigned.
- ATP [cytosol] + H2O [cytosol] + Lactose [extracellular space] → ADP [cytosol] + H+ [cytosol] + Lactose [cytosol] + phosphate [cytosol]. lactose transport via ABC system (import), no gene assigned.
- H+ [extracellular space] + L-leucine [extracellular space] ⇌ H+ [cytosol] + L-leucine [cytosol]. L-leucine reversible transport via proton symport, encoded by S9K_RS05240.
- H+ [extracellular space] + L-lysine [extracellular space] ⇌ H+ [cytosol] + L-lysine [cytosol]. L-lysine reversible transport via proton symport, encoded by 1157351.3.237_25.peg.
- H+ [extracellular space] + L-lactate [extracellular space] ⇌ H+ [cytosol] + L-lactate [cytosol]. L-Lactate Reversible Transport via Proton Symport, no gene assigned.
- ATP [cytosol] + H2O [cytosol] + Maltohexaose [extracellular space] → ADP [cytosol] + H+ [cytosol] + Maltohexaose [cytosol] + phosphate [cytosol]. maltohexaose transport via ABC system, encoded by S9K_RS10675 or S9K_RS10670 or S9K_RS10680.
- ATP [cytosol] + H2O [cytosol] + maltotriose [extracellular space] → ADP [cytosol] + H+ [cytosol] + maltotriose [cytosol] + phosphate [cytosol]. Maltotriose transport via ABC system (EC 3.6.3), encoded by S9K_RS10675 and unknown gene and S9K_RS10670 and S9K_RS10680.
- ATP [cytosol] + H2O [cytosol] + Maltose [extracellular space] → ADP [cytosol] + H+ [cytosol] + Maltose [cytosol] + phosphate [cytosol]. maltose transport via ABC system (EC 3.6.3.19), encoded by (S9K_RS14875 and S9K_RS14865 and S9K_RS14870) or S9K_RS08620 or (S9K_RS10680 and S9K_RS10675 and S9K_RS10670).
- Maltose [extracellular space] + Phosphoenolpyruvate [cytosol] → Maltose 6-phosphate [cytosol] + Pyruvate [cytosol]. maltose transport via PEP:Pyr PTS, encoded by unknown gene and (S9K_RS04450 or S9K_RS08715) and S9K_RS07560 and (S9K_RS08715 or S9K_RS04450).
- H+ [extracellular space] + L-malate [extracellular space] ⇌ H+ [cytosol] + L-malate [cytosol]. L-malate reversible transport via proton symport, no gene assigned.
- ATP [cytosol] + H2O [cytosol] + D-Mannose [extracellular space] → ADP [cytosol] + H+ [cytosol] + D-Mannose [cytosol] + phosphate [cytosol]. mannose transport via ABC transporter, no gene assigned.
- D-Mannose [extracellular space] + Phosphoenolpyruvate [cytosol] → D-Mannose 6-phosphate [cytosol] + Pyruvate [cytosol]. D-mannose transport via PEP:Pyr PTS, encoded by (S9K_RS13545 or S9K_RS19460 or S9K_RS18610 or S9K_RS04425) or ((S9K_RS13550 or S9K_RS18615 or S9K_RS04420 or S9K_RS19455) and S9K_RS07560 and (S9K_RS06270 or S9K_RS21095 or S9K_RS04410 or S9K_RS04415 or S9K_RS18620 or S9K_RS13555) and unknown gene and (S9K_RS18630 or S9K_RS13560 or S9K_RS04415)).
- ATP [cytosol] + H2O [cytosol] + L-methionyl-L-alanine [extracellular space] → ADP [cytosol] + H+ [cytosol] + L-methionyl-L-alanine [cytosol] + phosphate [cytosol]. L-methionyl-L-alanine transport via ABC system, encoded by (S9K_RS18985 or S9K_RS08490) or (S9K_RS08480 or S9K_RS18975) or (S9K_RS08485 or S9K_RS18990) or (S9K_RS18855 or S9K_RS08010 or S9K_RS20325 or S9K_RS11490 or S9K_RS18970 or S9K_RS04615 or S9K_RS09285 or S9K_RS19880 or S9K_RS20825 or S9K_RS18665 or S9K_RS16815 or S9K_RS12800 or S9K_RS08465).
- ATP [cytosol] + H2O [cytosol] + D-Methionine [extracellular space] → ADP [cytosol] + H+ [cytosol] + D-Methionine [cytosol] + phosphate [cytosol]. D-methionine transport via ABC system, encoded by (S9K_RS15925 or S9K_RS14175) and (S9K_RS14170 or S9K_RS19385 or S9K_RS15920) and unknown gene.
- ATP [cytosol] + H2O [cytosol] + L-Methionine Sulfoxide [extracellular space] → ADP [cytosol] + H+ [cytosol] + L-Methionine Sulfoxide [cytosol] + phosphate [cytosol]. L-methionine S-oxide transport via ABC system, encoded by (S9K_RS15925 or S9K_RS14175) and (S9K_RS14170 or S9K_RS15920 or S9K_RS19385) and unknown gene.
- ATP [cytosol] + H2O [cytosol] + L-methionine-R-sulfoxide [extracellular space] → ADP [cytosol] + H+ [cytosol] + L-methionine-R-sulfoxide [cytosol] + phosphate [cytosol]. L-methionine R-oxide transport via ABC system, encoded by (S9K_RS14175 or S9K_RS15925) and (S9K_RS14170 or S9K_RS15920 or S9K_RS19385) and unknown gene.
- ATP [cytosol] + H2O [cytosol] + L-methionine [extracellular space] → ADP [cytosol] + H+ [cytosol] + L-methionine [cytosol] + phosphate [cytosol]. L-methionine transport via ABC system, encoded by 1157351.3.2069_28.peg or 1157351.3.2071_26.peg or 1157351.3.3025_23.peg.
- Menaquinone 8 [cytosol] ⇌ Menaquinone 8 [extracellular space]. Menaquinone Secretion/ Uptake (Menaquinone 8), no gene assigned.
- D-Mannitol [extracellular space] + Phosphoenolpyruvate [cytosol] → D-Mannitol 1-phosphate [cytosol] + Pyruvate [cytosol]. mannitol transport via PEP:Pyr PTS, encoded by unknown gene and (S9K_RS06025 or S9K_RS06045) and (S9K_RS06045 or S9K_RS06025) and (S9K_RS06035 or S9K_RS06050) and S9K_RS07560.
- ATP [cytosol] + H2O [cytosol] + Mn2+ [extracellular space] → ADP [cytosol] + H+ [cytosol] + Mn2+ [cytosol] + phosphate [cytosol]. manganese transport via ABC system (EC 3.6.3.35), encoded by (S9K_RS06905 or S9K_RS14140) and unknown gene and (S9K_RS06910 or S9K_RS14145) and (S9K_RS14150 or S9K_RS06915).
- H+ [extracellular space] + Mn2+ [extracellular space] → H+ [cytosol] + Mn2+ [cytosol]. manganese transport in via proton symport, encoded by S9K_RS09270 or S9K_RS13310.
- Menaquinone 7 [cytosol] → Menaquinone 7 [extracellular space]. Menaquinone 7 secretion, no gene assigned.
- 5-Methyltetrahydrofolate [cytosol] → 5-Methyltetrahydrofolate [extracellular space]. Transport of Thf, Extracellular, no gene assigned.
- ATP [cytosol] + H2O [cytosol] + Nicotinate [extracellular space] → ADP [cytosol] + H+ [cytosol] + Nicotinate [cytosol] + phosphate [cytosol]. Nicotinic acid transport in via ABC transporter, encoded by 1157351.3.912.peg.
- H+ [extracellular space] + Sodium [cytosol] ⇌ H+ [cytosol] + Sodium [extracellular space]. Sodium Proton Antiporter (H:Na Is 1:1), encoded by (S9K_RS05495 or S9K_RS11775) or ((S9K_RS11775 or S9K_RS05495) and unknown gene).
- Ammonium [extracellular space] ⇌ Ammonium [cytosol]. Transport of Ammonium ion (EC 3.2.1.18), no gene assigned.
- NMN [extracellular space] → NMN [cytosol]. NMN permease, encoded by 1157351.3.724_8.peg.
- O2 [extracellular space] → O2 [cytosol]. O2 transport in via diffusion, no gene assigned.
- ATP [cytosol] + H2O [cytosol] + Lead [cytosol] → ADP [cytosol] + H+ [cytosol] + Lead [extracellular space] + phosphate [cytosol]. Lead (Pb+2) ABC transporter, encoded by S9K_RS16355 or S9K_RS10945 or S9K_RS07785 or S9K_RS08310.
- ATP [cytosol] + H2O [cytosol] + phosphate [extracellular space] → ADP [cytosol] + H+ [cytosol] + 2 phosphate [cytosol]. phosphate transport via ABC system (EC 3.6.3.27), encoded by (S9K_RS12630 or S9K_RS12635) and S9K_RS12640 and S9K_RS12645 and (S9K_RS12390 or S9K_RS12650).
- H+ [extracellular space] + phosphate [extracellular space] ⇌ H+ [cytosol] + phosphate [cytosol]. Transport of Orthophosphate (EC 3.2.1.18), encoded by S9K_RS15665.
- ATP [cytosol] + H2O [cytosol] + (R)-Pantothenate [extracellular space] → ADP [cytosol] + H+ [cytosol] + phosphate [cytosol] + (R)-Pantothenate [cytosol]. Pantothenate transport via ECF transporter, no gene assigned.
- H+ [cytosol] + Diphosphate [cytosol] → H+ [extracellular space] + Diphosphate [extracellular space]. Diphosphate export via proton symport, encoded by S9K_RS15665.
- ATP [cytosol] + H2O [cytosol] + L-proline [extracellular space] → ADP [cytosol] + H+ [cytosol] + phosphate [cytosol] + L-proline [cytosol]. L-proline transport via ABC system, encoded by S9K_RS07380 or S9K_RS07385.
- ATP [cytosol] + H2O [cytosol] + Putrescine [extracellular space] → ADP [cytosol] + H+ [cytosol] + phosphate [cytosol] + Putrescine [cytosol]. Putrescine-ABC transport (EC 3.6.3.31), encoded by (S9K_RS16475 or S9K_RS10050) and unknown gene and (S9K_RS10055 or S9K_RS16470) and (S9K_RS10065 or S9K_RS16465) and unknown gene and (S9K_RS10060 or S9K_RS16480) and unknown gene.
- ATP [cytosol] + H2O [cytosol] + Pyridoxamine [extracellular space] → ADP [cytosol] + H+ [cytosol] + phosphate [cytosol] + Pyridoxamine [cytosol]. Pyridoxamine transport via ECF transporter, no gene assigned.
- ATP [cytosol] + H2O [cytosol] + Pyridoxine [extracellular space] → ADP [cytosol] + H+ [cytosol] + phosphate [cytosol] + Pyridoxine [cytosol]. Pyridoxine transport via ECF transporter, no gene assigned.
- ATP [cytosol] + H2O [cytosol] + Pyridoxal [extracellular space] → ADP [cytosol] + H+ [cytosol] + phosphate [cytosol] + Pyridoxal [cytosol]. Pyridoxal transport via ECF transporter, no gene assigned.
- ATP [cytosol] + H2O [cytosol] + Ubiquinone-8 [extracellular space] → ADP [cytosol] + H+ [cytosol] + phosphate [cytosol] + Ubiquinone-8 [cytosol]. Ubiquinone-8 uptake via ABC transporter, no gene assigned.
- R406 [cytosol] → R406 [extracellular space]. beta-glucuronidase reaction product export R406, no gene assigned.
- H+ [extracellular space] + R788 (Fostamatinib) [extracellular space] → H+ [cytosol] + R788 (Fostamatinib) [cytosol]. R788 (Fostamatinib) transport in via proton symport, no gene assigned.
- H+ [extracellular space] + Riboflavin [extracellular space] → H+ [cytosol] + Riboflavin [cytosol]. riboflavin transport in via proton symport, encoded by S9K_RS11615.
- Riboflavin [extracellular space] ⇌ Riboflavin [cytosol]. Postulated Transport Reaction, encoded by 1157351.3.1329.peg.
- Phosphoenolpyruvate [cytosol] + Salicin [extracellular space] → Pyruvate [cytosol] + Salicin 6-phosphate [cytosol]. salicin transport via PEP:Pyr PTS, encoded by S9K_RS07560 and (S9K_RS16235 or S9K_RS11930 or S9K_RS05375) and (S9K_RS16235 or S9K_RS05375 or S9K_RS11930) and (S9K_RS16235 or S9K_RS11930 or S9K_RS05375) and unknown gene.
- Phosphoenolpyruvate [cytosol] + D-glucitol [extracellular space] → Pyruvate [cytosol] + D-Sorbitol 6-phosphate [cytosol]. D sorbitol transport via PEPPyr PTS, encoded by unknown gene and S9K_RS04175 and S9K_RS07560 and S9K_RS04180 and S9K_RS04185.
- H+ [extracellular space] + L-serine [extracellular space] ⇌ H+ [cytosol] + L-serine [cytosol]. L-serine reversible transport via proton symport, no gene assigned.
- H+ [extracellular space] + sulfate [extracellular space] ⇌ H+ [cytosol] + sulfate [cytosol]. sulfate transport in via proton symport, encoded by S9K_RS18485 or S9K_RS08535.
- ATP [cytosol] + H2O [cytosol] + Spermidine [extracellular space] → ADP [cytosol] + H+ [cytosol] + phosphate [cytosol] + Spermidine [cytosol]. spermidine transport via ABC system (EC 3.6.3.31), encoded by (S9K_RS16475 or S9K_RS10050) and (S9K_RS10055 or S9K_RS16470) and unknown gene and (S9K_RS16465 or S9K_RS10065) and unknown genes and (S9K_RS10060 or S9K_RS16480).
- H+ [extracellular space] + Succinate [extracellular space] ⇌ H+ [cytosol] + Succinate [cytosol]. succinate transport via proton symport, no gene assigned.
- Phosphoenolpyruvate [cytosol] + Sucrose [extracellular space] → Pyruvate [cytosol] + Sucrose 6-phosphate [cytosol]. sucrose transport via PEP:Pyr PTS (EC 2.7.1.69), encoded by unknown gene and S9K_RS07560 and (S9K_RS11900 or S9K_RS15630 or S9K_RS06770) and (S9K_RS11900 or S9K_RS06770 or S9K_RS15630).
- 5,6,7,8-Tetrahydrofolate [cytosol] → 5,6,7,8-Tetrahydrofolate [extracellular space]. Tetrahydrofolate secretion, no gene assigned.
- ATP [cytosol] + H2O [cytosol] + Thiamin [extracellular space] → ADP [cytosol] + H+ [cytosol] + phosphate [cytosol] + Thiamin [cytosol]. thiamine transport via ABC system, encoded by 1157351.3.2889.peg.
- H+ [cytosol] + Thiamin [extracellular space] ⇌ H+ [extracellular space] + Thiamin [cytosol]. Thiamine Transport in via Proton Antiport, encoded by S9K_RS19730.
- H+ [extracellular space] + L-threonine [extracellular space] ⇌ H+ [cytosol] + L-threonine [cytosol]. L-threonine reversible transport via proton symport, no gene assigned.
- H+ [extracellular space] + Trimethylamine N-oxide [extracellular space] ⇌ H+ [cytosol] + Trimethylamine N-oxide [cytosol]. Trimethylamine N-oxide transport via proton symport, reversible, no gene assigned.
- H+ [extracellular space] + trimethylamine [extracellular space] ⇌ H+ [cytosol] + trimethylamine [cytosol]. Trimethylamine transport via proton symport, reversible, no gene assigned.
- Phosphoenolpyruvate [cytosol] + Trehalose [extracellular space] → Pyruvate [cytosol] + alpha,alpha-Trehalose 6-phosphate [cytosol]. trehalose transport via PEP:Pyr PTS (EC 2.7.1.69), encoded by unknown gene and S9K_RS14825 and S9K_RS07560 and S9K_RS14825.
- H+ [extracellular space] + L-tryptophan [extracellular space] ⇌ H+ [cytosol] + L-tryptophan [cytosol]. L-tryptophan reversible transport via proton symport, no gene assigned.
- H+ [extracellular space] + Tyramine [extracellular space] ⇌ H+ [cytosol] + Tyramine [cytosol]. Tyramine transport in via proton symport reversible, no gene assigned.
- H+ [extracellular space] + L-tyrosine [extracellular space] ⇌ H+ [cytosol] + L-tyrosine [cytosol]. L-tyrosine reversible transport via proton symport, encoded by 1157351.3.623.peg.
- H+ [extracellular space] + uracil [extracellular space] → H+ [cytosol] + uracil [cytosol]. uracil transport in via proton symport, encoded by S9K_RS19730 or S9K_RS12465.
- H+ [extracellular space] + L-valine [extracellular space] ⇌ H+ [cytosol] + L-valine [cytosol]. L-valine reversible transport via proton symport, encoded by S9K_RS05240.
- H+ [extracellular space] + Xanthine [extracellular space] → H+ [cytosol] + Xanthine [cytosol]. xanthine transport in via proton symport, encoded by 1157351.3.2216.peg.
- ATP [cytosol] + H2O [cytosol] + Zinc [extracellular space] → ADP [cytosol] + H+ [cytosol] + phosphate [cytosol] + Zinc [cytosol]. zinc transport via ABC system (EC 3.6.3.5), encoded by S9K_RS04595 and S9K_RS04585 and S9K_RS04590.
- L-glutamate [extracellular space] + Sodium [extracellular space] → L-glutamate [cytosol] + Sodium [cytosol]. Major Facilitator (Mfs) Tcdb:2.A.18.6.3, encoded by S9K_RS05935.
- Chloride [extracellular space] ⇌ Chloride [cytosol]. Major Facilitator(MFS) TCDB:2.A.1.14.6, encoded by S9K_RS18500.
- 7-Aminoclonazepam [extracellular space] ⇌ 7-Aminoclonazepam [cytosol]. 7-Aminoclonazepam transport, reversible, hypothetical reaction, no gene assigned.
- 7-Amino Nitrozepam [extracellular space] ⇌ 7-Amino Nitrozepam [cytosol]. 7-Amino Nitrozepam transport, reversible, hypothetical reaction, no gene assigned.
- Chloramphenicol [extracellular space] ⇌ Chloramphenicol [cytosol]. Chloramphenicol transport, reversible, hypothetical reaction, no gene assigned.
- Clonazepam [extracellular space] ⇌ Clonazepam [cytosol]. Clonazepam transport, reversible, hypothetical reaction, no gene assigned.
- Nitrosochloramphenicol [extracellular space] ⇌ Nitrosochloramphenicol [cytosol]. Nitrosochloramphenicol transport, reversible, hypothetical reaction, no gene assigned.
- Nitrazepam, Benzalin, Neozepam [extracellular space] ⇌ Nitrazepam, Benzalin, Neozepam [cytosol]. Nitrazepam transport, reversible, hypothetical reaction, no gene assigned.
- ATP [cytosol] + Cu2+ [extracellular space] + H2O [cytosol] → ADP [cytosol] + Cu2+ [cytosol] + H+ [cytosol] + phosphate [cytosol]. Copper transport via ABC system (EC 3.6.3.4), encoded by S9K_RS05505 or S9K_RS10945 or S9K_RS07785 or S9K_RS08310 or S9K_RS16355.
- ATP [cytosol] + Cu2+ [cytosol] + H2O [cytosol] → ADP [cytosol] + Cu2+ [extracellular space] + H+ [cytosol] + phosphate [cytosol]. Copper export via ATPase (EC 3.6.3, 3.6.3.4), encoded by S9K_RS16355 or S9K_RS08310 or S9K_RS10945 or S9K_RS07785 or S9K_RS05505.
- ATP [cytosol] + H2O [cytosol] + potassium [extracellular space] → ADP [cytosol] + H+ [extracellular space] + potassium [cytosol] + phosphate [cytosol]. H+/K+ Gastric/Non-Gastric P-ATPase And ABC ATPase (EC 3.6.3.10, 3.6.3.12), encoded by S9K_RS06860 or S9K_RS06855 or S9K_RS06865.
- potassium [extracellular space] ⇌ potassium [cytosol]. potassium transport via uniport reversible (facilitated diffusion), no gene assigned.
- H+ [extracellular space] + potassium [cytosol] → H+ [cytosol] + potassium [extracellular space]. potassium proton antiporter irreversible, encoded by S9K_RS05490 or S9K_RS17705.
- potassium [cytosol] + Ammonium [extracellular space] → potassium [extracellular space] + Ammonium [cytosol]. ammonium transport out via K+ antiport, encoded by S9K_RS06760.
- ATP [cytosol] + H2O [cytosol] + magnesium [extracellular space] → ADP [cytosol] + H+ [cytosol] + magnesium [cytosol] + phosphate [cytosol]. magnesium transport via ABC system (EC 3.6.3.2), no gene assigned.
- magnesium [cytosol] ⇌ magnesium [extracellular space]. magnesium transport in/out via permease (no H+), encoded by S9K_RS08850.
- ATP [cytosol] + H2O [cytosol] + D-ribose [cytosol] → ADP [cytosol] + H+ [cytosol] + phosphate [cytosol] + D-ribose [extracellular space]. D-ribose transport out via ABC system, encoded by unknown gene and S9K_RS18270 and unknown genes.
- ATP [cytosol] + H2O [cytosol] + D-ribose [extracellular space] → ADP [cytosol] + H+ [cytosol] + phosphate [cytosol] + D-ribose [cytosol]. D-ribose transport via ABC system (EC 3.6.3.17), encoded by unknown genes and S9K_RS18270 and unknown gene) or S9K_RS18265.